AGORA 1.03 Ruminococcus sp. SR1/5: Starch and sucrose metabolism
Organism: Ruminococcus sp. SR1/5
19 reactions and 15 genes.

- cellobiose + H2O -> 2 D-glucose in the cytosol. 1,4-beta-D-Glucan glucohydrolase (EC 3.2.1.21, 3.2.1.74), encoded by 657323.3.peg.1943 or (657323.3.peg.2809 and 657323.3.peg.2810) or 657323.3.peg.3477.
- H2O + alpha-Methyl-D-glucoside <-> D-glucose + methanol in the cytosol. beta-glucosidase (methyl-alpha-D-glucoside), encoded by 657323.3.peg.1943 or (657323.3.peg.2809 and 657323.3.peg.2810) or 657323.3.peg.3477.
- H2O + beta-Methylglucoside <-> D-glucose + methanol in the cytosol. beta-glucosidase, encoded by 657323.3.peg.1943 or (657323.3.peg.2809 and 657323.3.peg.2810) or 657323.3.peg.3477.
- cellobiose + H2O <-> 2 beta D-glucose in the cytosol. 1,4-beta-D-Glucan glucohydrolase, reversible, encoded by 657323.3.peg.1943 or (657323.3.peg.2809 and 657323.3.peg.2810) or 657323.3.peg.3477.
- Dextrin + 5 H2O -> 6 D-glucose in the cytosol. Maltodextrin glucosidase (dextrin), encoded by 657323.3.peg.756.
- H2O + Sucrose 6-phosphate -> D-Fructose + D-Glucose 6-phosphate in the cytosol. beta-fructofuranosidase (EC 3.2.1.26), encoded by 657323.3.peg.2637 or 657323.3.peg.2751 or 657323.3.peg.3171.
- H2O + Isomaltose, Brachiose -> 2 D-glucose in the cytosol. Isomaltose 6-alpha-D-glucanohydrolase, encoded by 657323.3.peg.756.
- Maltose + maltotriose -> D-glucose + Maltotetraose in the cytosol. Amylomaltase (maltotriose) (EC 2.4.1.25), encoded by 657323.3.peg.2651 or 657323.3.peg.28.
- Maltose + Maltotetraose -> D-glucose + maltopentaose in the cytosol. Amylomaltase (maltotetraose) (EC 2.4.1.25), encoded by 657323.3.peg.2651 or 657323.3.peg.28.
- Maltose + maltopentaose -> D-glucose + Maltohexaose in the cytosol. Amylomaltase (maltopentaose) (EC 2.4.1.25), encoded by 657323.3.peg.2651 or 657323.3.peg.28.
- Maltose + Maltohexaose -> D-glucose + maltoheptaose in the cytosol. Amylomaltase (maltohexaose) (EC 2.4.1.25), encoded by 657323.3.peg.2651 or 657323.3.peg.28.
- H2O + maltoheptaose -> D-glucose + Maltohexaose in the cytosol. Maltodextrin glucosidase (maltoheptaose) (EC 3.2.1.20), encoded by 657323.3.peg.756.
- H2O + Maltohexaose -> D-glucose + maltopentaose in the cytosol. Maltodextrin glucosidase (maltohexaose) (EC 3.2.1.20), encoded by 657323.3.peg.756.
- H2O + maltopentaose -> D-glucose + Maltotetraose in the cytosol. Maltodextrin glucosidase (maltopentaose) (EC 3.2.1.20, 3.2.1.74), encoded by 657323.3.peg.756.
- H2O + Maltotetraose -> D-glucose + maltotriose in the cytosol. Maltodextrin glucosidase (maltotetraose), encoded by 657323.3.peg.756.
- H2O + maltotriose -> D-glucose + Maltose in the cytosol. Maltodextrin Glucosidase (Maltotriose) (EC 3.2.1.20), encoded by 657323.3.peg.756.
- H2O + Maltose -> 2 D-glucose in the cytosol. Alpha-Glucosidase (EC 3.2.1.20), encoded by 657323.3.peg.2266 or (657323.3.peg.755 and 657323.3.peg.756).
- Glycogen + H+ + phosphate <-> D-Glucose 1-phosphate + glycogen(n-1) in the cytosol. Glycogen phosphorylase, encoded by 657323.3.peg.2345 or 657323.3.peg.3471.
- ADP alpha-D-glucoside(2-) + glycogen(n-1) <-> ADP + Glycogen in the cytosol. Glycogen synthase ADPGlc, encoded by 657323.3.peg.2208.

Genes: 657323.3.peg.2651, 657323.3.peg.28, 657323.3.peg.1943, 657323.3.peg.2809, 657323.3.peg.2810, 657323.3.peg.3477, 657323.3.peg.756, 657323.3.peg.2637, 657323.3.peg.2751, 657323.3.peg.3171, 657323.3.peg.2345, 657323.3.peg.3471, 657323.3.peg.2208, 657323.3.peg.2266, 657323.3.peg.755